SRR9220769.asm1 (Gibbons-Lab/2021_microbiome_course_data): Valine, leucine, and isoleucine metabolism
Organism: an organism or community that the file does not name
19 reactions and 7 genes.
The model file names no subsystems; reactions are grouped by the subsystem or pathway that their identifiers have in BiGG, VMH, KEGG or MetaCyc, so a group may be only a fragment of its pathway.

- (S)-3-Hydroxyisobutyryl-CoA + H2O => 3-Hydroxy-2-methylpropanoate + CoA + H+ in the cytosol. 3-hydroxyisobutyryl-CoA hydrolase (EC 3.1.2.4), no gene assigned. MetaNetX MNXR137943.
- 2 Isobutyryl-CoA + O2 => 2 2-Methylprop-2-enoyl-CoA + 2 H2O in the cytosol. Acyl CoA dehydrogenase  isobutyryl CoA (EC 1.3.99.2), no gene assigned. MetaNetX MNXR95362.
- (R)-2,3-Dihydroxy-3-methylpentanoate => (S)-3-Methyl-2-oxopentanoate + H2O in the cytosol. Dihydroxy-acid dehydratase (2,3-dihydroxy-3-methylpentanoate) (EC 4.2.1.9), no gene assigned. Rhea 27694, 27695; KEGG R05070; MetaNetX MNXR97359.
- 2-Oxoglutarate + L-Isoleucine <=> (S)-3-Methyl-2-oxopentanoate + L-Glutamate in the cytosol. Isoleucine transaminase (EC 2.6.1.42), encoded by k141_12_27. Rhea 24801, 24802; KEGG R02199; MetaNetX MNXR96228.
- 2-Oxoglutarate + L-Leucine <=> 4-Methyl-2-oxopentanoate + L-Glutamate in the cytosol. Leucine transaminase (EC 2.6.1.42, 2.6.1.6, 2.6.1.67), encoded by k141_12_27. Rhea 18321, 18322; KEGG R01090; MetaNetX MNXR96229.
- 2-Oxoglutarate + L-Valine <=> 3-Methyl-2-oxobutanoate + L-Glutamate in the cytosol. Valine transaminase (EC 2.6.1.42, 2.6.1.6), encoded by k141_12_27 or k141_7_38. Rhea 24813, 24814; KEGG R01214; MetaNetX MNXR96230.
- 3-Methyl-2-oxobutanoate + L-Alanine <=> Pyruvate + L-Valine in the cytosol. Valine-pyruvate aminotransferase (EC 2.6.1.66), encoded by k141_35_20. Rhea 22912, 22913; KEGG R01215; MetaNetX MNXR105217.
- 2-Oxobutanoate + H+ + Pyruvate => (S)-2-Aceto-2-hydroxybutanoate + CO2 in the cytosol. 2-aceto-2-hydroxybutanoate synthase (EC 2.2.1.6), encoded by k141_0_25 or k141_43_161. Rhea 27654, 27655; KEGG R08648; MetaNetX MNXR95260.
- H+ + 2 Pyruvate => (S)-2-Acetolactate + CO2 in the cytosol. Acetolactate synthase (EC 2.2.1.6), encoded by k141_0_25 or k141_43_161. Rhea 25249, 25250; KEGG R00226; MetaNetX MNXR95271.
- (R)-2,3-Dihydroxy-3-methylbutanoate + NADP+ <=> (S)-2-Acetolactate + H+ + NADPH in the cytosol. Ketol-acid reductoisomerase (2,3-dihydroxy-3-methylbutanoate) (EC 1.1.1.383, 1.1.1.86), no gene assigned. Rhea 22068, 22069; KEGG R04439; MetaNetX MNXR97523.
- 3-Methyl-2-oxobutanoate + Acetyl-CoA + H2O => 3-Carboxy-3-hydroxy-4-methylpentanoate + CoA + H+ in the cytosol. 2-isopropylmalate synthase (EC 2.3.3.13), no gene assigned. Rhea 21524, 21525; KEGG R01213; MetaNetX MNXR100879.
- 2-Isopropylmaleate + H2O <=> 3-Carboxy-3-hydroxy-4-methylpentanoate in the cytosol. 2-isopropylmalate hydratase (EC 4.2.1.33), no gene assigned. Rhea 16293, 16294; KEGG R03968; MetaNetX MNXR100826.
- 2 methylbutyraldehyde + NADH <=> H+ + Isobutanol + NAD+ in the cytosol. IBHH, encoded by k141_9_55.
- 2-Methyl-3-oxopropanoate + CoA + NAD+ => CO2 + NADH + Propanoyl-CoA in the cytosol. Methylmalonate semialdehyde dehydrogenase (EC 1.2.1.27), no gene assigned. KEGG R00922; MetaNetX MNXR101662.
- L-Threonine => 2-Oxobutanoate + Ammonium in the cytosol. L-threonine deaminase (EC 4.3.1.19), encoded by k141_0_25 or k141_47_9. Rhea 22108, 22109; KEGG R00996; MetaNetX MNXR104714.
- (R)-2,3-Dihydroxy-3-methylbutanoate => 3-Methyl-2-oxobutanoate + H2O in the cytosol. Dihydroxy-acid dehydratase (2,3-dihydroxy-3-methylbutanoate) (EC 4.2.1.9), no gene assigned. Rhea 24809, 24810; KEGG R04441; MetaNetX MNXR97358.
- 3-Carboxy-2-hydroxy-4-methylpentanoate + NAD+ => 3-Carboxy-4-methyl-2-oxopentanoate + H+ + NADH in the cytosol. 3-isopropylmalate dehydrogenase (EC 1.1.1.85), no gene assigned. Rhea 10892, 10893; KEGG R04426; MetaNetX MNXR100878.
- 3-Carboxy-4-methyl-2-oxopentanoate + H+ => 4-Methyl-2-oxopentanoate + CO2 in the cytosol. 2-Oxo-4-methyl-3-carboxypentanoate decarboxylation (EC 1.1.1.85), no gene assigned. Rhea 25078, 25079; KEGG R01652; MetaNetX MNXR102180.
- 3-Carboxy-2-hydroxy-4-methylpentanoate <=> 2-Isopropylmaleate + H2O in the cytosol. 3-isopropylmalate dehydratase (EC 4.2.1.33), no gene assigned. Rhea 10676, 10677; KEGG R04001; MetaNetX MNXR100827.